One subsystem of Shigella dysenteriae M131649 (ModelSEED/ProjectNotebooks), a genome-scale metabolic model of Shigella dysenteriae M131649: 24 reactions and 18 genes.
The model file names no subsystems; reactions are grouped by the subsystem or pathway that their identifiers have in BiGG, VMH, KEGG or MetaCyc, so a group may be only a fragment of its pathway.

- 5-Aminolevulinate ⇌ L-Glutamate1-semialdehyde in the cytosol. (S)-4-Amino-5-oxopentanoate 4,5-aminomutase (EC 5.4.3.8), encoded by peg_295.
- H+ + L-Glutamyl-tRNA-Glu + NADPH ⇌ tRNA-Glu + L-Glutamate1-semialdehyde + NADP in the cytosol. L-glutamate-semialdehyde: NADP+ (EC 1.2.1.70), encoded by peg_4402.
- H+ + tRNA-Glu + ATP + L-Glutamate → PPi + L-Glutamyl-tRNA-Glu + AMP in the cytosol. L-Glutamate:tRNA(Glu) ligase (AMP-forming) (EC 6.1.1.17, 6.1.1.24), encoded by peg_4782.
- Cobinamide + ATP ⇌ Triphosphate + Adenosyl cobinamide in the cytosol. ATP:cobinamide Cobeta-adenosyltransferase (EC 2.5.1.17), encoded by peg_4760.
- ATP + Cob(I)yrinate diamide ⇌ Triphosphate + Adenosyl cobyrinate diamide in the cytosol. ATP:cob(I)yrinic acid-a,c-diamide Cobeta-adenosyltransferase (EC 2.5.1.17), encoded by peg_4760.
- ATP + Cbl ⇌ Calomide + Triphosphate in the cytosol. cob(I)alamin adenosyltransferase (EC 2.5.1.17), encoded by peg_4760.
- alpha-Ribazole + Adenosylcobinamide-GDP ⇌ Calomide + GMP in the cytosol. Adenosylcobalamin 5'-phosphate synthase (EC 2.7.8.26), encoded by peg_4454.
- ATP + Adenosyl cobinamide ⇌ H+ + Adenosyl cobinamide phosphate + ADP in the cytosol. Adenosyl cobinamide kinase (EC 2.7.1.156), encoded by peg_4455.
- H+ + GTP + Adenosyl cobinamide phosphate ⇌ PPi + Adenosylcobinamide-GDP in the cytosol. Adenosyl cobinamide phosphate guanyltransferase (EC 2.7.7.62), encoded by peg_4455.
- GTP + Adenosyl cobinamide ⇌ H+ + GDP + Adenosyl cobinamide phosphate in the cytosol. rxn04413 (EC 2.7.1.156), encoded by peg_4455.
- 2 5-Aminolevulinate → H+ + 2 H2O + Porphobilinogen in the cytosol. 5-Aminolevulinate hydro-lyase(adding 5-aminolevulinate and (EC 4.2.1.24), encoded by peg_5078.
- H2O + 4 Porphobilinogen → Hydroxymethylbilane + 4 NH3 in the cytosol. Porphobilinogen ammonia-lyase (polymerizing) (EC 2.5.1.61, 4.3.1.8), encoded by peg_2430.
- Hydroxymethylbilane ⇌ H2O + UroporphyrinogenIII in the cytosol. Hydroxymethylbilane hydro-lyase(cyclizing) (EC 4.2.1.75), encoded by peg_2429.
- 2 S-Adenosyl-L-methionine + UroporphyrinogenIII ⇌ 2 H+ + 2 S-Adenosyl-homocysteine + Precorrin 2 in the cytosol. S-Adenosyl-L-methionine:uroporphyrin-III C-methyltransferase (EC 2.1.1.107), encoded by peg_2000 or peg_2410.
- Precorrin 2 + NAD ⇌ H+ + NADH + Sirohydrochlorin in the cytosol. S-Adenosyl-L-methionine:uroporphyrin-III C-methyltransferase (EC 1.3.1.76), encoded by peg_2000 or peg_2410.
- 2 H+ + Siroheme ⇌ Fe2+ + Sirohydrochlorin in the cytosol. S-Adenosyl-L-methionine:uroporphyrin-III C-methyltransferase (EC 4.99.1.4), encoded by peg_2410.
- 4 H+ + O2 + 4 Fe2+ ⇌ 2 H2O + 4 fe3 in the cytosol. Fe(II):oxygen oxidoreductase (EC 1.16.3.1), encoded by peg_2717.
- Fe2+ + Protoporphyrin ⇌ 2 H+ + Heme in the cytosol. Protoporphyrin ferro-lyase (EC 4.99.1.1), encoded by peg_1191.
- 4 H+ + UroporphyrinogenIII ⇌ CoproporphyrinogenIII + 4 CO2 in the cytosol. Uroporphyrinogen-III carboxy-lyase (EC 4.1.1.37), encoded by peg_3290.
- 2 S-Adenosyl-L-methionine + CoproporphyrinogenIII ⇌ ProtoporphyrinogenIX + 2 5'-Deoxyadenosine + 2 L-Methionine + 2 CO2 in the cytosol. coproporphyrinogen-III:S-adenosyl-L-methionine (EC 1.3.98.3, 1.3.99.22), encoded by peg_2178.
- 2 H+ + O2 + CoproporphyrinogenIII ⇌ 2 H2O + ProtoporphyrinogenIX + 2 CO2 in the cytosol. Coproporphyrinogen:oxygen oxidoreductase(decarboxylating) (EC 1.3.3.3), encoded by peg_4219.
- Nicotinate ribonucleotide + Dimethylbenzimidazole ⇌ H+ + Niacin + alpha-Ribazole 5'-phosphate in the cytosol. Nicotinate-nucleotide:dimethylbenzimidazole (EC 2.4.2.21), encoded by peg_4453.
- H2O + alpha-Ribazole 5'-phosphate → H+ + alpha-Ribazole + Phosphate in the cytosol. alpha-ribazole 5-phosphate phosphatase (EC 3.1.3.73), encoded by peg_6208.
- 4 H+ + UroporphyrinogenI ⇌ CoproporphyrinogenI + 4 CO2 in the cytosol. Uroporphyrinogen I carboxy-lyase (EC 4.1.1.37), encoded by peg_3290.

Subsystem: Porphyrin and chlorophyll metabolism